Transport, Outer Membrane Porin in an organism or community that the file does not name
Subsystem of ModelinRefCondition_pgp181_c (bgoli/cbmpy-dev), a genome-scale metabolic model of an organism or community that the file does not name. It holds 44 reactions.
The model file names no subsystems; reactions are grouped by the subsystem or pathway that their identifiers have in BiGG, VMH, KEGG or MetaCyc, so a group may be only a fragment of its pathway.

1. calcium (Ca+2) transport via diffusion (extracellular to periplasm) (CA2tex), EC 3.6.3.8
   Calcium [extracellular space] <=> Calcium [periplasm]

2. L-glutamate transport via diffusion (extracellular to periplasm) (GLUtex)
   L-Glutamate [extracellular space] <=> L-Glutamate [periplasm]

3. Glycine transport via diffusion (extracellular to periplasm) (GLYtex)
   Glycine [extracellular space] <=> Glycine [periplasm]

4. L-glutamine transport via diffusion (extracellular to periplasm) (GLNtex)
   L-Glutamine [extracellular space] <=> L-Glutamine [periplasm]

5. iron (II) transport via diffusion (extracellular to periplasm) (FE2tex)
   Fe2+ [extracellular space] <=> Fe2+ [periplasm]

6. molybdate transport via diffusion (extracellular to periplasm) (MOBDtex)
   Molybdate [extracellular space] <=> Molybdate [periplasm]

7. H2O transport via diffusion (extracellular to periplasm) (H2Otex)
   H2O [extracellular space] <=> H2O [periplasm]

8. proton transport via diffusion (extracellular to periplasm) (Htex)
   H+ [extracellular space] <=> H+ [periplasm]

9. Malate transport via diffusion (extracellular to periplasm) (MALtex)
   L-Malate [extracellular space] <=> L-Malate [periplasm]

10. pyruvate transport via diffusion (extracellular to periplasm) (PYRtex)
   Pyruvate [extracellular space] <=> Pyruvate [periplasm]

11. alpha-ketoglutarate transport via diffusion (extracellular to periplasm) (AKGtex)
   2-Oxoglutarate [extracellular space] <=> 2-Oxoglutarate [periplasm]

12. hydrogen transport (H2tex)
   H2 [extracellular space] <=> H2 [periplasm]

13. sucrose transport transport via diffusion (extracellular to periplasm) (SUCRtex)
   Sucrose [extracellular space] <=> Sucrose [periplasm]

14. glucose transport via diffusion (extracellular to periplasm) (GLCtex)
   D-Glucose [extracellular space] <=> D-Glucose [periplasm]

15. L-leucine transport via diffusion (extracellular to periplasm) (LEUtex)
   L-Leucine [extracellular space] <=> L-Leucine [periplasm]

16. copper (Cu+2) transport via diffusion (extracellular to periplasm) (CU2tex)
   Cu2+ [extracellular space] <=> Cu2+ [periplasm]

17. L-alanine transport via diffusion (extracellular to periplasm) (ALAtex)
   L-Alanine [extracellular space] <=> L-Alanine [periplasm]

18. ammonia transport via diffusion (extracellular to periplasm) (NH4tex)
   Ammonium [extracellular space] <=> Ammonium [periplasm]

19. L-arginine transport via diffusion (extracellular to periplasm) (ARGtex)
   L-Arginine [extracellular space] <=> L-Arginine [periplasm]

20. sulfate transport via diffusion (extracellular to periplasm) (SO4tex)
   Sulfate [extracellular space] <=> Sulfate [periplasm]

21. spermidine transport via diffusion (extracellular to periplasm) (SPMDtex)
   Spermidine [extracellular space] <=> Spermidine [periplasm]

22. L-proline transport via diffusion (extracellular to periplasm) (PROtex)
   L-Proline [extracellular space] <=> L-Proline [periplasm]

23. putrescine transport via diffusion (extracellular to periplasm) (PTRCtex)
   Putrescine [extracellular space] <=> Putrescine [periplasm]

24. Ethanol transport via diffusion (extracellular to periplasm) (ETOHtex)
   Ethanol [extracellular space] <=> Ethanol [periplasm]

25. L-histidine transport via diffusion (extracellular to periplasm) (HIStex)
   L-Histidine [extracellular space] <=> L-Histidine [periplasm]

26. oxygen transport via diffusion (extracellular to periplasm) (O2tex)
   O2 [extracellular space] <=> O2 [periplasm]

27. iron (III) transport via diffusion (extracellular to periplasm) (FE3tex)
   Fe3+ [extracellular space] <=> Fe3+ [periplasm]

28. acetate transport via diffusion (extracellular to periplasm) (ACtex)
   Acetate [extracellular space] <=> Acetate [periplasm]

29. Manganese (Mn+2) transport via diffusion (extracellular to periplasm) (MNtex)
   Mn2+ [extracellular space] <=> Mn2+ [periplasm]

30. sodium transport via diffusion (extracellular to periplasm) (NAtex)
   Sodium [extracellular space] <=> Sodium [periplasm]

31. L-lysine transport via diffusion (extracellular to periplasm) (LYStex)
   L-Lysine [extracellular space] <=> L-Lysine [periplasm]

32. Urea transport via diffusion (extracellular to periplasm) (UREAtex)
   Urea [extracellular space] <=> Urea [periplasm]

33. nitrate transport via diffusion (extracellular to periplasm) (NO3tex)
   Nitrate [extracellular space] <=> Nitrate [periplasm]

34. fumarate transport via diffusion (extracellular to periplasm) (FUMtex)
   Fumarate [extracellular space] <=> Fumarate [periplasm]

35. D-fructose transport via diffusion (extracellular to periplasm) (FRUtex)
   D-Fructose [extracellular space] <=> D-Fructose [periplasm]

36. cobalt (Co+2) transport via diffusion (extracellular to periplasm) (COBALT2tex)
   Co2+ [extracellular space] <=> Co2+ [periplasm]

37. succinate transport via diffusion (extracellular to periplasm) (SUCCtex)
   Succinate [extracellular space] <=> Succinate [periplasm]

38. Cyanate transport via diffusion (extracellular to periplasm) (CYNTtex)
   Cyanate [extracellular space] <=> Cyanate [periplasm]

39. phosphate transport via diffusion (extracellular to periplasm) (PItex)
   Phosphate [extracellular space] <=> Phosphate [periplasm]

40. citrate transport via diffusion (extracellular to periplasm) (CITtex)
   Citrate [extracellular space] <=> Citrate [periplasm]

41. L-serine transport via diffusion (extracellular to periplasm) (SERtex)
   L-Serine [extracellular space] <=> L-Serine [periplasm]

42. CO2 transport via diffusion (extracellular to periplasm) (CO2tex)
   CO2 [extracellular space] <=> CO2 [periplasm]

43. zinc (Zn+2) transport via diffusion (extracellular to periplasm) (Zn2tex)
   Zinc [extracellular space] <=> Zinc [periplasm]

44. magnesium (Mg+2) transport via diffusion (extracellular to periplasm) (MG2tex)
   magnesium [extracellular space] <=> magnesium [periplasm]